Thiamine metabolism in Finegoldia magna SY403409CC001050417
Subsystem of AGORA2 Finegoldia magna SY403409CC001050417, a genome-scale metabolic model of Finegoldia magna SY403409CC001050417, version 2.01. It holds 12 reactions and 18 genes.

1. 4-amino-5-hydroxymethyl-2-methylpyrimidine synthetase (AHMMPS)
   5-amino-1-(5-phospho-D-ribosyl)imidazole + H2O -> 4-Amino-5-hydroxymethyl-2-methylpyrimidine + glycolaldehyde + 0.5 O2 + phosphate  (cytosol)
   Genes: HMPREF9489_RS00960

2. hydroxymethylpyrimidine kinase (ATP) (HMPK1), EC 2.7.1.49
   4-Amino-5-hydroxymethyl-2-methylpyrimidine + ATP -> 4-Amino-2-methyl-5-phosphomethylpyrimidine + ADP + H+  (cytosol)
   Genes: HMPREF9489_RS04410

3. phosphomethylpyrimidine kinase (PMPK), EC 2.7.4.7
   4-Amino-2-methyl-5-phosphomethylpyrimidine + ATP -> 2-Methyl-4-amino-5-hydroxymethylpyrimidine diphosphate + ADP  (cytosol)
   Genes: 866779.4.896_18.peg

4. thiamine-phosphate diphosphorylase (TMPPP), EC 2.5.1.3
   2-Methyl-4-amino-5-hydroxymethylpyrimidine diphosphate + 4-Methyl-5-(2-phosphoethyl)-thiazole + H+ -> Diphosphate + Thiamin monophosphate  (cytosol)
   Genes: HMPREF9489_RS03535 or HMPREF9489_RS04405

5. Thiamine-phosphate diphosphorylase (TMPPP_1)
   2-Methyl-4-amino-5-hydroxymethylpyrimidine diphosphate + 4-Methyl-5-[2-(phosphonooxy)ethyl]-1,3-thiazole-2-carboxylate + 2 H+ <-> CO2 + Diphosphate + Thiamin monophosphate  (cytosol)
   Genes: 866779.4.718_5.peg or 866779.4.895_5.peg

6. 4-amino-2-methyl-5-phosphomethylpyrimidine synthetase (AMPMS2)
   5-amino-1-(5-phospho-D-ribosyl)imidazole + H2O + NAD+ -> 4-Amino-2-methyl-5-phosphomethylpyrimidine + 2 Formate + 3 H+ + NADH  (cytosol)

7. 4-amino-2-methyl-5-phosphomethylpyrimidine synthetase (AMPMS3)
   5-amino-1-(5-phospho-D-ribosyl)imidazole + S-Adenosyl-L-methionine -> 4-Amino-2-methyl-5-phosphomethylpyrimidine + carbon monoxide + 5-Deoxyadenosine + Formate + 2 H+ + L-methionine  (cytosol)
   Genes: 866779.4.204_16.peg

8. hydroxyethylthiazole kinase (HETZK), EC 2.7.1.50
   4-Methyl-5-(2-hydroxyethyl)-thiazole + ATP -> 4-Methyl-5-(2-phosphoethyl)-thiazole + ADP + H+  (cytosol)
   Genes: HMPREF9489_RS03540

9. tRNA uracil 4-sulfurtransferase (THII)
   Adenylyl-[ThiS protein] + S-sulfanylcysteine-[IscS protein] + NADPH <-> AMP + HS-[IscS protein] + NADP+ + Thiocarboxy-[ThiS protein]  (cytosol)
   Genes: 866779.4.945_15.peg

10. Thiazole synthase (DXYTST)
   1-deoxy-D-xylulose 5-phosphate + Iminoglycine + Thiocarboxy-[ThiS protein] <-> 2-[(2R,5Z)-2-Carboxy-4-methylthiazol-5(2H)-ylidene]ethyl phosphate + 2 H2O + H+ + [ThiS protein]  (cytosol)
   Genes: 866779.4.1177.peg

11. thiazole phosphate synthesis (THZPSN)
   ATP + L-cysteine + 1-deoxy-D-xylulose 5-phosphate + L-tyrosine -> 4-Hydroxy-benzyl alcohol + 4-Methyl-5-(2-phosphoethyl)-thiazole + L-alanine + AMP + CO2 + H2O + H+ + Diphosphate  (cytosol)
   Genes: HMPREF9489_RS05930 and HMPREF9489_RS05935 and HMPREF9489_RS05925 and (HMPREF9489_RS04665 or HMPREF9489_RS01910 or HMPREF9489_RS01745) and unknown genes

12. Thiamin Pyrophosphokinase (Ec 2.7.6.2) (TMDPK)
   ATP + Thiamin -> AMP + H+ + Thiamine diphosphate  (cytosol)
   Genes: HMPREF9489_RS05780

Genes: HMPREF9489_RS00960, 866779.4.204_16.peg, 866779.4.1177.peg, HMPREF9489_RS03540, HMPREF9489_RS04410, 866779.4.896_18.peg, 866779.4.945_15.peg, HMPREF9489_RS05930, HMPREF9489_RS05935, HMPREF9489_RS05925, HMPREF9489_RS04665, HMPREF9489_RS01910, HMPREF9489_RS01745, HMPREF9489_RS05780, HMPREF9489_RS03535, HMPREF9489_RS04405, 866779.4.718_5.peg, 866779.4.895_5.peg